# Cardiolipin Biosynthesis CL(i-12:0/17:0/24:0/25:0) (SMP0302733)

Organism: Mus musculus
Category: Metabolite Pathway / Metabolic

## Summary
Cardiolipin (CL) is an important component of the inner mitochondrial membrane where it constitutes about 20% of the total lipid composition. It is essential for the optimal function of numerous enzymes that are involved in mitochondrial energy metabolism (Wikipedia). Cardiolipin biosynthesis occurs mainly in the mitochondria, but there also exists an alternative synthesis route for CDP-diacylglycerol that takes place in the endoplasmic reticulum. This second route may supplement this pathway. All membrane-localized enzymes are coloured dark green in the image. First, dihydroxyacetone phosphate (or glycerone phosphate) from glycolysis is used by the cytosolic enzyme glycerol-3-phosphate dehydrogenase [NAD(+)] to synthesize sn-glycerol 3-phosphate. Second, the mitochondrial outer membrane enzyme glycerol-3-phosphate acyltransferase esterifies an acyl-group to the sn-1 position of sn-glycerol 3-phosphate to form 1-acyl-sn-glycerol 3-phosphate (lysophosphatidic acid or LPA). Third, the enzyme 1-acyl-sn-glycerol-3-phosphate acyltransferase converts LPA into phosphatidic acid (PA or 1,2-diacyl-sn-glycerol 3-phosphate) by esterifying an acyl-group to the sn-2 position of the glycerol backbone. PA is then transferred to the inner mitochondrial membrane to continue cardiolipin synthesis. Fourth, magnesium-dependent phosphatidate cytidylyltransferase catalyzes the conversion of PA into CDP-diacylglycerol. Fifth, CDP-diacylglycerol--glycerol-3-phosphate 3-phosphatidyltransferase synthesizes phosphatidylglycerophosphate (PGP). Sixth, phosphatidylglycerophosphatase and protein-tyrosine phosphatase dephosphorylates PGP to form phosphatidylglycerol (PG). Last, cardiolipin synthase catalyzes the synthesis of cardiolipin by transferring a phosphatidyl group from a second CDP-diacylglycerol to PG. It requires a divalent metal cation cofactor.

## References
PMID 3027100, PMID 3755721, PMID 3015943, PMID 1721057, PMID 16682971, PMID 16141072